Folate metabolism in Streptococcus pneumoniae SP19 BS75
Subsystem of AGORA2 Streptococcus pneumoniae SP19 BS75, a genome-scale metabolic model of Streptococcus pneumoniae SP19 BS75, version 2.01. It holds 23 reactions and 17 genes.

- chorismate + L-glutamine → 4-amino-4-deoxychorismate + L-glutamate in the cytosol. 4-amino-4-deoxychorismate synthase (EC 2.6.1.85), encoded by 406562.5.355_22.peg or 406562.5.836_21.peg.
- 4-amino-4-deoxychorismate → 4-Aminobenzoate + H+ + Pyruvate in the cytosol. 4-aminobenzoate synthase (EC 4.1.3.38), encoded by 406562.5.355_22.peg.
- 2-Amino-4-hydroxy-6-hydroxymethyl-7,8-dihydropteridine + 4-Aminobenzoate → Dihydropteroate + H2O in the cytosol. dihydropteroate synthase (EC 2.5.1.15), encoded by CGSSP19BS75_RS16610.
- ATP + Dihydropteroate + L-glutamate → ADP + 7,8-Dihydrofolate + H+ + phosphate in the cytosol. dihydrofolate synthase (EC 6.3.2.12), encoded by 406562.5.641_11_19.peg or 406562.5.735_11_19.peg.
- 7,8-Dihydrofolate + NADP+ ⇌ Folate + NADPH in the cytosol. dihydrofolate reductase (EC 1.5.1.3), encoded by CGSSP19BS75_RS22105.
- 7,8-Dihydrofolate + H+ + NADPH ⇌ NADP+ + 5,6,7,8-Tetrahydrofolate in the cytosol. Dihydrofolate Reductase (EC 1.5.1.3), encoded by 406562.5.1900_12.peg.
- ATP + L-glutamate + 5,6,7,8-Tetrahydrofolate → ADP + H+ + phosphate + Tetrahydrofolyl-[Glu](2) in the cytosol. TetrahydrofolateL-glutamate gamma-ligase (ADP-forming) (EC 6.3.2.17), encoded by 406562.5.641_11_19.peg or 406562.5.735_11_19.peg.
- ATP + Formate + 5,6,7,8-Tetrahydrofolate → 10-Formyltetrahydrofolate + ADP + phosphate in the cytosol. Formate-Tetrahydrofolate Ligase (EC 6.3.2.17), encoded by CGSSP19BS75_RS20625.
- 10-Formyltetrahydrofolate + ATP + 4 L-glutamate → 10-formyltetrahydrofolate-[Glu](5) + ADP + 3 H2O + H+ + phosphate in the cytosol. Folylpolyglutamate Synthetase (10Fthf) (EC 6.3.2.17), encoded by (CGSSP19BS75_RS16615 or CGSSP19BS75_RS16165) and (CGSSP19BS75_RS16165 or CGSSP19BS75_RS16615).
- H2O + 5,10-Methenyltetrahydrofolate ⇌ 10-Formyltetrahydrofolate + H+ in the cytosol. Methenyltetrahydrofolate Cyclohydrolase (EC 3.5.4.9), encoded by CGSSP19BS75_RS20625 or (CGSSP19BS75_RS14195 and CGSSP19BS75_RS14195).
- 2-Amino-4-hydroxy-6-hydroxymethyl-7,8-dihydropteridine diphosphate + 4-Aminobenzoate → Dihydropteroate + Diphosphate in the cytosol. dihydropteroate synthase (EC 2.5.1.15), encoded by 406562.5.734.peg.
- meso-2,6-Diaminoheptanedioate + H2O + NADP+ ⇌ H+ + L-2-Amino-6-oxopimelate + NADPH + Ammonium in the cytosol. Meso-diaminopimelate D-dehydrogenase (EC 1.4.1.16), encoded by 406562.5.1709.peg.
- 7,8-dihydroneopterin 3-triphosphate(4-) + H2O → Dihydroneopterin monophosphate + H+ + Diphosphate in the cytosol. Dihydroneopterin triphosphate pyrophosphatase (EC 3.6.1.-), no gene assigned.
- Dihydroneopterin monophosphate + H2O → Dihydroneopterin + phosphate in the cytosol. Dihydroneopterin monophosphate dephosphorylase (EC 3.6.1.-), no gene assigned.
- Dihydroneopterin → 2-Amino-4-hydroxy-6-hydroxymethyl-7,8-dihydropteridine + glycolaldehyde in the cytosol. dihydroneopterin aldolase (EC 4.1.2.25), encoded by 406562.5.737_7.peg.
- 2-Amino-4-hydroxy-6-hydroxymethyl-7,8-dihydropteridine + ATP → 2-Amino-4-hydroxy-6-hydroxymethyl-7,8-dihydropteridine diphosphate + AMP + H+ in the cytosol. 2-amino-4-hydroxy-6-hydroxymethyldihydropteridine diphosphokinase (EC 2.7.6.3), encoded by 406562.5.737_7.peg.
- 5-formyltetrahydrofolate(2-) + ATP → ADP + 5,10-Methenyltetrahydrofolate + phosphate in the cytosol. 5-Formethyltetrahydrofolate Cyclo-Ligase (EC 6.3.3.2), encoded by CGSSP19BS75_RS19510.
- 5,10-Methylenetetrahydrofolate + NADP+ ⇌ 5,10-Methenyltetrahydrofolate + NADPH in the cytosol. Methylenetetrahydrofolate Dehydrogenase (NADP) (EC 1.5.1.5), encoded by CGSSP19BS75_RS14195 and CGSSP19BS75_RS14195.
- 5-Methyltetrahydrofolate + NADP+ ⇌ 2 H+ + 5,10-Methylenetetrahydrofolate + NADPH in the cytosol. methylenetetrahydrofolate reductase NADPH2 (EC 1.5.1.20), encoded by CGSSP19BS75_RS15275.
- GTP + H2O → Formamidopyrimidine nucleoside triphosphate in the cytosol. GTP 7, 8-8, 9-Dihydrolase (EC 3.5.4.16), encoded by CGSSP19BS75_RS16620.
- Formamidopyrimidine nucleoside triphosphate + H2O → 2,5-Diaminopyrimidine nucleoside triphosphate + Formate + H+ in the cytosol. Formamidopyrimidine Nucleoside Triphosphate 7, 8-8, 9-Dihydrolase (EC 3.5.4.16), encoded by CGSSP19BS75_RS16620.
- 2,5-Diaminopyrimidine nucleoside triphosphate → 2,5-Diamino-6-(5-triphosphoryl-3,4-trihydroxy-2-oxopentyl)- amino-4-oxopyrimidine in the cytosol. GTP 7, 8-8, 9-Dihydrolase (EC 3.5.4.16), encoded by CGSSP19BS75_RS16620.
- 7,8-dihydroneopterin 3-triphosphate(4-) + H2O → 2,5-Diamino-6-(5-triphosphoryl-3,4-trihydroxy-2-oxopentyl)- amino-4-oxopyrimidine in the cytosol. 2-Amino-4-Hydroxy-6- (Erythro-1, 2, 3-Trihydroxypropyl) Dihydropteridine Triphosphate 7, 8-8, 9-Dihydrolase (EC 3.5.4.16), encoded by CGSSP19BS75_RS16620.